382_genome (pavan-kumar-s/community_modelling): thiazole component of thiamine diphosphate biosynthesis II
Organism: an organism or community that the file does not name
6 reactions and 6 genes.

1. 1-Deoxy-D-xylulose-5-phosphate pyruvate-lyase (carboxylating) (rxn03909_c0), EC 2.2.1.7, 4.1.3.37
   H+ + Pyruvate + Glyceraldehyde3-phosphate → CO2 + 1-deoxy-D-xylulose5-phosphate  (cytosol)
   Genes: NODE_1_3729236_3727368

2. thiazole synthase (rxn27289_c0), EC 2.8.1.10
   1-deoxy-D-xylulose5-phosphate + C-terminal Gly-NH-CH(2)-C(O)SH residue + Iminoglycine → 2 H2O + (2R,5Z)-4-methyl-5-[2-(phosphonatooxy)ethylidene]-2,5-dihydro-1,3-thiazole-2-carboxylate + C-terminal Gly-Gly residue  (cytosol)
   Genes: NODE_1_2782066_2781302

3. 2-(2-carboxy-4-methylthiazol-5-yl)ethyl phosphate isomerase (rxn16823_c0), EC 5.3.99.10
   (2R,5Z)-4-methyl-5-[2-(phosphonatooxy)ethylidene]-2,5-dihydro-1,3-thiazole-2-carboxylate → 2-(2-Carboxy-4-methylthiazol-5-yl)ethyl phosphate  (cytosol)

4. ATP:[ThiS] adenylyltransferase (rxn25839_c0), EC 2.7.7.73
   ATP + C-terminal Gly-Gly residue → PPi + Adenylated-ThiS-Proteins  (cytosol)
   Genes: NODE_1_2783007_2782255

5. RXN-9788 (rxn25838_c0), EC 2.8.1.7
   2 Reducedferredoxin + a ThiI persulfide + Adenylated-ThiS-Proteins → AMP + 2 Oxidizedferredoxin + a [ThiI sulfur-carrier protein]-L-cysteine + C-terminal Gly-NH-CH(2)-C(O)SH residue  (cytosol)
   Genes: NODE_1_249205_247988 or NODE_1_1179161_1177950 or NODE_1_1422854_1424041

6. RXN-9787 (rxn25837_c0), EC 2.8.1.7
   L-Cysteine + a [ThiI sulfur-carrier protein]-L-cysteine → L-Alanine + a ThiI persulfide  (cytosol)
   Genes: NODE_1_249205_247988 or NODE_1_1179161_1177950 or NODE_1_1422854_1424041